Sulfur metabolism in Methylobacillus flagellatus (strain KT / ATCC 51484 / DSM 6875)
Subsystem of Path2Models BMID000000141956, a genome-scale metabolic model of Methylobacillus flagellatus (strain KT / ATCC 51484 / DSM 6875). It holds 13 reactions and 22 genes.
The model assigns no subsystems; reactions are grouped by the KEGG pathway of their KEGG reaction, so a group may be only a fragment of its pathway. Arrows are two-way because the pipeline did not curate directions.

1. O3-acetyl-L-serine:hydrogen-sulfide 2-amino-2-carboxyethyltransferase (MNXR30965_i), EC 2.5.1.47, 2.5.1.49, 2.5.1.65, 4.2.99.8
   acetate + L-cysteine zwitterion <-> O-acetyl-L-serine zwitterion + hydrogen sulfide  (intracellular)
   Genes: Mfla_1861 or MetaCyc_GHWJ_1907_MONOMER
   KEGG R00897

2. acetyl-CoA:L-serine O-acetyltransferase (MNXR4808_i), EC 2.3.1.30
   CoA + O-acetyl-L-serine zwitterion <-> acetyl-CoA(4-) + L-serine  (intracellular)
   Genes: Mfla_0615 or Mfla_0811 or MetaCyc_GHWJ_637_MONOMER or MetaCyc_GHWJ_834_MONOMER
   KEGG R00586

3. O4-succinyl-L-homoserine:hydrogen sulfide S-(3-amino-3-carboxypropyl)transferase (MNXR32404_i), EC 2.5.1.-, 2.5.1.48, 4.2.99.9
   O-succinyl-L-homoserinate(1-) + hydrogen sulfide <-> homocysteine zwitterion + succinate(2-)  (intracellular)
   Genes: Mfla_1691
   KEGG R01288

4. hydrogen-sulfide:NADP+ oxidoreductase (MNXR32737_i), EC 1.8.1.2, 1.8.2.2
   3 H2O + 3 NADP(+) + hydrogen sulfide <-> 3 H(+) + 3 NADPH + HSO(3)(-)  (intracellular)
   Genes: Mfla_0317 or Mfla_0428 or Mfla_1671 or Mfla_2733 or MetaCyc_GHWJ_334_MONOMER or MetaCyc_GHWJ_2794_MONOMER
   KEGG R00858

5. adenosine 3',5'-bisphosphate,sulfite:oxidized-thioredoxin oxidoreductase (3'-phosphoadenosine-5'-phosphosulfate -forming) (MNXR4102_i), EC 1.8.4.8
   H(+) + thioredoxin disulfide + adenosine 3',5'-bisphosphate + HSO(3)(-) <-> thioredoxin + 3'-phosphoadenosine-5'-phosphosulfate  (intracellular)
   Genes: Mfla_1679 or MetaCyc_GHWJ_1720_MONOMER
   KEGG R02021

6. 3'-Phospho-5'-adenylyl sulfate 3'-phosphohydrolase (MNXR966_i), EC 3.1.3.7
   H2O + 3'-phosphoadenosine-5'-phosphosulfate <-> adenosine 5'-phosphosulfate + phosphate  (intracellular)
   Genes: Mfla_1404
   KEGG R00508

7. ATP:sulfate adenylyltransferase (MNXR4764_i), EC 2.7.7.4
   H(+) + ATP + sulfate <-> diphosphate(3-) + adenosine 5'-phosphosulfate  (intracellular)
   Genes: Mfla_1673 or Mfla_1674 or MetaCyc_GHWJ_1714_MONOMER or MetaCyc_GHWJ_1715_MONOMER
   KEGG R00529

8. ATP:adenylylsulfate 3'-phosphotransferase (MNXR513_i), EC 2.7.1.25
   H(+) + 3'-phosphoadenosine-5'-phosphosulfate + ADP <-> adenosine 5'-phosphosulfate + ATP  (intracellular)
   Genes: Mfla_1404 or MetaCyc_GHWJ_1715_MONOMER
   KEGG R00509

9. ADP:sulfate adenylyltransferase (MNXR4859_i), EC 2.7.7.5
   H(+) + sulfate + ADP <-> adenosine 5'-phosphosulfate + phosphate  (intracellular)
   Genes: Mfla_1673 or Mfla_1674
   KEGG R00530

10. Adenylylsulfate sulfohydrolase (MNXR5457_i), EC 3.6.2.1
   H2O + adenosine 5'-phosphosulfate <-> 2 H(+) + AMP + sulfate  (intracellular)
   Genes: Mfla_1673 or Mfla_1674
   KEGG R00531

11. Hydrogen-sulfide:ferredoxin oxidoreductase (MNXR56739_i), EC 1.8.7.1
   8 H(+) + 3 reduced ferredoxin + HSO(3)(-) <-> 3 oxidized ferredoxin + 3 H2O + hydrogen sulfide  (intracellular)
   Genes: Mfla_0317 or Mfla_0428 or Mfla_1671 or Mfla_2733
   KEGG R00859

12. hydrogen-sulfide:acceptor oxidoreductase (MNXR56720_i), EC 1.8.99.1
   3 H2O + hydrogen sulfide + an oxidized electron acceptor <-> 6 H(+) + AH2 + HSO(3)(-)  (intracellular)
   Genes: Mfla_0317 or Mfla_0428 or Mfla_1671 or Mfla_2733
   KEGG R00861

13. alkanesulfonate, reduced-FMN:oxygen oxidoreductase (MNXR60372_i), EC 1.14.14.5
   2 H(+) + H2O + aldehyde + flavin mononucleotide + HSO(3)(-) <-> FMNH2 + dioxygen + an alkanesulfonate  (intracellular)
   Genes: MetaCyc_GHWJ_1571_MONOMER or MetaCyc_GHWJ_1572_MONOMER
   KEGG R07210